SRR9220458.asm1 (Gibbons-Lab/2021_microbiome_course_data): Glycine, serine and threonine metabolism
Organism: an organism or community that the file does not name
4 reactions and 5 genes.
The model file names no subsystems; reactions are grouped by the subsystem or pathway that their identifiers have in BiGG, VMH, KEGG or MetaCyc, so a group may be only a fragment of its pathway.

1. CHOLD3
   Choline + NADP+ -> Betaine aldehyde + H+ + NADPH  (cytosol)
   Genes: k141_107_66 or k141_50_21

2. 2-Oxobutanoate dehydrogenase, cytosolic (OBDHc)
   2-Oxobutanoate + CoA + NAD+ -> CO2 + NADH + Propanoyl-CoA  (cytosol)
   Genes: k141_565_56

3. Serine racemase (SERR), EC 5.1.1.10, 5.1.1.18
   L-Serine <-> D-Serine  (cytosol)
   Genes: k141_567_96

4. L-serine ammonia-lyase (SER_AL), EC 4.3.1.15, 4.3.1.17, 4.3.1.19
   L-Serine -> H+ + Ammonia + Pyruvate  (cytosol)
   Genes: k141_178_24

Genes: k141_107_66, k141_50_21, k141_565_56, k141_567_96, k141_178_24